One subsystem of SRR9206252.asm1 (Gibbons-Lab/2021_microbiome_course_data), a genome-scale metabolic model of an organism or community that the file does not name: 20 reactions and 8 genes.
The model file names no subsystems; reactions are grouped by the subsystem or pathway that their identifiers have in BiGG, VMH, KEGG or MetaCyc, so a group may be only a fragment of its pathway.

- Cytidine + DATP -> CMP + DADP + H+ in the cytosol. DATP:cytidine 5'-phosphotransferase (EC 2.7.1.48), encoded by k141_152_105.
- DATP + Uridine -> DADP + H+ + UMP in the cytosol. DATP:uridine 5'-phosphotransferase (EC 2.7.1.48), encoded by k141_152_105.
- DCMP + H2O + H+ -> DUMP + Ammonium in the cytosol. DCMP deaminase (EC 3.5.4.12), encoded by k141_121_2 or k141_172_29.
- Cytidine + DGTP -> CMP + DGDP + H+ in the cytosol. DGTP:cytidine 5'-phosphotransferase (EC 2.7.1.48), encoded by k141_152_105.
- DGTP + Uridine -> DGDP + H+ + UMP in the cytosol. DGTP:uridine 5'-phosphotransferase (EC 2.7.1.48), encoded by k141_152_105.
- 5,6-dihydrouracil + H2O -> N-Carbamoyl-beta-alanine + H+ in the cytosol. Dihydropyrimidinase (EC 3.5.2.2), encoded by k141_115_117.
- N-Carbamoyl-beta-alanine + H2O + 2 H+ -> Beta-Alanine + CO2 + Ammonium in the cytosol. Beta-ureidopropionase (EC 3.5.1.6), encoded by k141_53_26.
- Cytidine + DTTP -> CMP + DTDP + H+ in the cytosol. DTTP:cytidine 5'-phosphotransferase (EC 2.7.1.48), encoded by k141_152_105.
- DTTP + Uridine -> DTDP + H+ + UMP in the cytosol. DTTP:uridine 5'-phosphotransferase (EC 2.7.1.48), encoded by k141_152_105.
- CTP + Reduced FMN -> DCTP + FMN C17H19N4O9P + H2O in the cytosol. RNTR3_2, encoded by k141_17_53.
- Cytidine + DCTP -> CMP + DCDP + H+ in the cytosol. DCTP:cytidine 5'-phosphotransferase (EC 2.7.1.48), encoded by k141_152_105.
- DCTP + Uridine -> DCDP + H+ + UMP in the cytosol. DCTP:uridine 5'-phosphotransferase (EC 2.7.1.48), encoded by k141_152_105.
- Reduced FMN + UTP -> DUTP + FMN C17H19N4O9P + H2O in the cytosol. RNTR4_2, encoded by k141_17_53.
- Cytidine + DUTP <-> CMP + DUDP + H+ in the cytosol. DUTP:cytidine 5'-phosphotransferase (EC 2.7.1.48), encoded by k141_152_105.
- DUTP + Uridine -> DUDP + H+ + UMP in the cytosol. DUTP:uridine 5'-phosphotransferase (EC 2.7.1.48), encoded by k141_152_105.
- Cytidine + UTP -> CMP + H+ + UDP in the cytosol. UTP:cytidine 5'-phosphotransferase (EC 2.7.1.48), encoded by k141_152_105.
- Uridine + UTP -> H+ + UDP + UMP in the cytosol. UTP:uridine 5'-phosphotransferase (EC 2.7.1.48), encoded by k141_152_105.
- Cytidine + ITP -> CMP + H+ + IDP in the cytosol. ITP:cytidine 5'-phosphotransferase (EC 2.7.1.48), encoded by k141_115_65 or k141_152_105.
- H+ + IDP + Phosphoenolpyruvate -> ITP + Pyruvate in the cytosol. Pyruvate kinase(5) (EC 2.7.1.40), encoded by k141_35_57.
- ITP + Uridine -> H+ + IDP + UMP in the cytosol. Uridine kinase (ITP:Uridine) (EC 2.7.1.48), encoded by k141_115_65 or k141_152_105.

Genes: k141_53_26, k141_152_105, k141_121_2, k141_172_29, k141_115_117, k141_115_65, k141_35_57, k141_17_53

Subsystem: Pyrimidine metabolism